Pathway: Vancomycin resistance - Helicobacter pylori PeCan4
KEGG pathway hpc01502
Organism: Helicobacter pylori PeCan4 (Prokaryotes > Bacteria > Campylobacterota > Helicobacter)
Genes are placed on KEGG's reference pathway by orthology. The organism may not use every step.
Class: Human Diseases > Drug resistance: antimicrobial

Vancomycin (VCM) is a glycopeptide antibiotic agent that inhibits the synthesis of peptidolgycan in the production of bacterial cell walls. It is active in most Gram-positive bacteria and acts by binding to the D-Ala-D-Ala C-terminus of pentapeptide, thus blocking the addition of subunits to the peptidoglycan backbone. The resistance to VCM was first described among enterococci in the late 1980s in Europe. Subsequently, vancomycin-resistant enteococci (VRE) have been observed in many countries. The genes encoding resistance are carried on plasmids that can tranfer themselves from cell to cell and on tranponsons that can jump from plamids to the chromosome. Up to now, at least six resistance operon types are characterized, namely VanA, VanB, VanC, VanD, VanE and VanG. The VanA and VanB operons are detected on plasmids or in the chromosome, whereas the rest are found in the chromosome. In addition, Streptomyces, which is non-pathogenic, non-glycopeptide-producing actinomycete, also shows high-level resistance to VCM. In Streptomyces, novel genes (vanK and vanJ) are characterized with no counterparts found in the resistance clusters of pathogenic bacteria. The expression of vancomycin resistance pathway is induced by the VanS-VanR two component system, and D-Ala-D-Lac or D-Ala-D-Ser dipsipeptides are formed in place of D-Ala-D-Ala dipeptide. Thus, VCM cannot bind to pentadepsipeptide[D-Lac] or pentadepsipeptide[D-Ser]. The D-Ala-D-Lac variation shows high levels of resistance to VCM, especially in VanA type, wheras the D-Ala-D-Ser variation shows low levels of resistance. The modified pepidoglycan can interact with cross-linking enzymes (PBPs), thus cell wall is successfully formed.

Genes:
* ddl (HPPC_03740): D-alanyl-alanine synthetase [K01921; EC 6.3.2.4]
* HPPC_04750: alanine racemase [K01775; EC 5.1.1.1]
* HPPC_03750: UDP-N-acetylmuramoyl-tripeptide--D-alanyl-D-alanine ligase; putative membrane protein [K01929; EC 6.3.2.10]
* mraY (HPPC_02430): phospho-N-acetylmuramoyl-pentapeptide-transferase [K01000; EC 2.7.8.13]
* murG (HPPC_05625): undecaprenyldiphospho-muramoylpentapeptide beta-N-acetylglucosaminyltransferase [K02563; EC 2.4.1.227]
